One subsystem of Lactobacillus rhamnosus strain 319_LRHA (Tjmoutinho/Lactobacillus), a genome-scale metabolic model of Lacticaseibacillus rhamnosus: 12 reactions and 12 genes.
The model file names no subsystems; reactions are grouped by the subsystem or pathway that their identifiers have in BiGG, VMH, KEGG or MetaCyc, so a group may be only a fragment of its pathway.

1. ATP:alpha-D-glucose-1-phosphate adenylyltransferase, EC 2.7.7.27
   ATP + Glucose-1-phosphate ⇌ PPi + ADPglucose  (cytosol)
   Genes: 47715__SBML_DOTiSBML_DOT__peg_._361 and 47715__SBML_DOTiSBML_DOT__peg_._362

2. alpha,alpha-Trehalose:orthophosphate beta-D-glucosyltransferase, EC 2.4.1.64
   Phosphate + TRHL ⇌ D-Glucose + beta-D-Glucose 1-phosphate  (cytosol)
   Genes: 47715__SBML_DOTiSBML_DOT__peg_._2098

3. Maltose:phosphate 1-beta-D-glucosyltransferase, EC 2.4.1.8
   Phosphate + Maltose ⇌ D-Glucose + beta-D-Glucose 1-phosphate  (cytosol)
   Genes: 47715__SBML_DOTiSBML_DOT__peg_._2098

4. alpha,alpha-Trehalose-6-phosphate phosphoglucohydrolase, EC 3.2.1.122, 3.2.1.93
   H2O + Trehalose 6-phosphate ⇌ D-Glucose + D-glucose-6-phosphate  (cytosol)
   Genes: 47715__SBML_DOTiSBML_DOT__peg_._2075

5. Maltodextrin glucosidase (maltotriose), EC 2.4.1.8, 3.2.1.20
   H2O + Amylotriose ⇌ D-Glucose + Maltose  (cytosol)
   Genes: 47715__SBML_DOTiSBML_DOT__peg_._800

6. alpha,alpha-Trehalose glucohydrolase, EC 3.2.1.28
   H2O + TRHL ⇌ 2 D-Glucose  (cytosol)
   Genes: 47715__SBML_DOTiSBML_DOT__peg_._699

7. maltose glucohydrolase, EC 3.2.1.20
   H2O + Maltose → 2 D-Glucose  (cytosol)
   Genes: 47715__SBML_DOTiSBML_DOT__peg_._800 or 47715__SBML_DOTiSBML_DOT__peg_._819

8. beta-D-Glucose 1-phosphate 1,6-phosphomutase, EC 5.4.2.6
   beta-D-Glucose 1-phosphate ⇌ beta-D-Glucose 6-phosphate  (cytosol)
   Genes: 47715__SBML_DOTiSBML_DOT__peg_._2099 or 47715__SBML_DOTiSBML_DOT__peg_._2099

9. cellobiose glucohydrolase, EC 3.2.1.21
   H2O + CELB → 2 beta-D-Glucose  (cytosol)
   Genes: 47715__SBML_DOTiSBML_DOT__peg_._1357 or 47715__SBML_DOTiSBML_DOT__peg_._2023

10. 3-phospho-D-glyceroyl-phosphate:alpha-D-glucose-1-phosphate 6-phosphotransferase, EC 2.7.1.106
   H+ + Glucose-1-phosphate + 1,3-Bisphospho-D-glycerate ⇌ 3-Phosphoglycerate + alpha-D-glucose-1,6-biphosphate  (cytosol)
   Genes: 47715__SBML_DOTiSBML_DOT__peg_._2280

11. Maltose-6'-phosphate 6-phosphoglucohydrolase, EC 3.2.1.122
   H2O + maltose-6-phosphate → D-Glucose + D-glucose-6-phosphate  (cytosol)
   Genes: 47715__SBML_DOTiSBML_DOT__peg_._775

12. cellobiose glucohydrolase, EC 3.2.1.21, 3.2.1.74
   H2O + CELB → 2 D-Glucose  (cytosol)
   Genes: 47715__SBML_DOTiSBML_DOT__peg_._1357 or 47715__SBML_DOTiSBML_DOT__peg_._2023

Genes: 47715__SBML_DOTiSBML_DOT__peg_._800, 47715__SBML_DOTiSBML_DOT__peg_._819, 47715__SBML_DOTiSBML_DOT__peg_._361, 47715__SBML_DOTiSBML_DOT__peg_._362, 47715__SBML_DOTiSBML_DOT__peg_._2098, 47715__SBML_DOTiSBML_DOT__peg_._1357, 47715__SBML_DOTiSBML_DOT__peg_._2023, 47715__SBML_DOTiSBML_DOT__peg_._2280, 47715__SBML_DOTiSBML_DOT__peg_._2099, 47715__SBML_DOTiSBML_DOT__peg_._2075, 47715__SBML_DOTiSBML_DOT__peg_._775, 47715__SBML_DOTiSBML_DOT__peg_._699

Subsystem: Starch and sucrose metabolism